Cardiolipin Biosynthesis CL(i-12:0/a-13:0/i-24:0/i-14:0)[rac] (SMP0357459)

Organism: Homo sapiens
Category: Metabolite Pathway / Metabolic

Summary:
Cardiolipin (CL) is an important component of the inner mitochondrial membrane where it constitutes about 20% of the total lipid composition. It is essential for the optimal function of numerous enzymes that are involved in mitochondrial energy metabolism (Wikipedia). Cardiolipin biosynthesis occurs mainly in the mitochondria, but there also exists an alternative synthesis route for CDP-diacylglycerol that takes place in the endoplasmic reticulum. This second route may supplement this pathway. All membrane-localized enzymes are coloured dark green in the image. First, dihydroxyacetone phosphate (or glycerone phosphate) from glycolysis is used by the cytosolic enzyme glycerol-3-phosphate dehydrogenase [NAD(+)] to synthesize sn-glycerol 3-phosphate. Second, the mitochondrial outer membrane enzyme glycerol-3-phosphate acyltransferase esterifies an acyl-group to the sn-1 position of sn-glycerol 3-phosphate to form 1-acyl-sn-glycerol 3-phosphate (lysophosphatidic acid or LPA). Third, the enzyme 1-acyl-sn-glycerol-3-phosphate acyltransferase converts LPA into phosphatidic acid (PA or 1,2-diacyl-sn-glycerol 3-phosphate) by esterifying an acyl-group to the sn-2 position of the glycerol backbone. PA is then transferred to the inner mitochondrial membrane to continue cardiolipin synthesis. Fourth, magnesium-dependent phosphatidate cytidylyltransferase catalyzes the conversion of PA into CDP-diacylglycerol. Fifth, CDP-diacylglycerol--glycerol-3-phosphate 3-phosphatidyltransferase synthesizes phosphatidylglycerophosphate (PGP). Sixth, phosphatidylglycerophosphatase and protein-tyrosine phosphatase dephosphorylates PGP to form phosphatidylglycerol (PG). Last, cardiolipin synthase catalyzes the synthesis of cardiolipin by transferring a phosphatidyl group from a second CDP-diacylglycerol to PG. It requires a divalent metal cation cofactor.

Reactions among these elements:
1. Dihydroxyacetone phosphate + NADH => Glycerol 3-phosphate + NAD; catalysed by Glycerol-3-phosphate dehydrogenase [NAD(+)], cytoplasmic (GPD1)
2. Isododecanoyl-CoA + Glycerol 3-phosphate => Coenzyme A + LysoPA(i-12:0/0:0); catalysed by Glycerol-3-phosphate acyltransferase (GPAM)
3. LysoPA(i-12:0/0:0) + Anteisotridecanoyl-CoA => PA(i-12:0/a-13:0) + Coenzyme A; catalysed by 1-Acyl-sn-glycerol-3-phosphate acyltransferase epsilon (AGPAT5)
4. Cytidine triphosphate + PA(i-12:0/a-13:0) => Pyrophosphate + CDP-DG(i-12:0/a-13:0); catalysed by Phosphatidate cytidylyltransferase 2 (CDS2)
5. CDP-DG(i-12:0/a-13:0) + Glycerol 3-phosphate => PGP(i-12:0/a-13:0) + Cytidine monophosphate; catalysed by CDP-diacylglycerol--glycerol-3-phosphate 3-phosphatidyltransferase, mitochondrial (PGS1)

Proteins:
Glycerol-3-phosphate dehydrogenase [NAD(+)], cytoplasmic (GPD1, P21695); 1-Acyl-sn-glycerol-3-phosphate acyltransferase epsilon (AGPAT5, Q9NUQ2); Phosphatidate cytidylyltransferase 2 (CDS2, O95674); CDP-diacylglycerol--glycerol-3-phosphate 3-phosphatidyltransferase, mitochondrial (PGS1, Q32NB8); Phosphatidylglycerophosphatase and protein-tyrosine phosphatase 1 (PTPMT1, Q8WUK0); Cardiolipin synthase (CRLS1, Q9UJA2); Glycerol-3-phosphate acyltransferase

Genes in the diagram:
GPAM

Metabolites:
Anteisotridecanoyl-CoA; CDP-DG(i-12:0/a-13:0); CDP-DG(i-24:0/i-14:0); Coenzyme A; Cytidine monophosphate; Cytidine triphosphate; Dihydroxyacetone phosphate; Glycerol 3-phosphate; Hydrogen Ion; Isododecanoyl-CoA; LysoPA(i-12:0/0:0); NAD; NADH; PA(i-12:0/a-13:0); PG(16:0/16:0); PGP(i-12:0/a-13:0); Phosphate; Pyrophosphate; Water

References:
PMID 16678169, PMID 21173190, PMID 22409430, PMID 16460752, PMID 24549054, PMID 7772607, PMID 14702039, PMID 17974005